Phospholipid Biosynthesis CL(17:0cycw7/17:0cycw7/17:0cycw7/17:0cycw7) (SMP0122034, PW123342)

Organism: Pseudomonas aeruginosa
Category: Metabolic
Propagated by homology from PW001709

Summary
Phospholipids are membrane components in P. aeruginosa. All phospholipids contain sn-glycerol-3-phosphate esterified with fatty acids at the sn-1 and sn-2 positions. The reaction starts from a glycerone phosphate (dihydroxyacetone phosphate) produced in glycolysis. The glycerone phosphate is transformed into an sn-glycerol 3-phosphate (glycerol 3 phosphate) by NADPH-driven glycerol-3-phosphate dehydrogenase. sn-Glycerol 3-phosphate is transformed to a 1-acyl-sn-glycerol 3-phosphate (lysophosphatidic acid). This can be achieved by an sn-glycerol-3-phosphate acyltransferase that interacts either with a long-chain acyl-CoA or with an acyl-[acp]. The 1-acyl-sn-glycerol 3-phosphate is transformed into a 1,2-diacyl-sn-glycerol 3-phosphate (phosphatidic acid) through a 1-acylglycerol-3-phosphate O-acyltransferase. This compound is then converted into a CPD-diacylglycerol through a CTP phosphatidate cytididyltransferase. CPD-diacylglycerol can be transformed either into an L-1-phosphatidylserine or an L-1-phosphatidylglycerol-phosphate through a phosphatidylserine synthase or a phosphatidylglycerophosphate synthase, respectively. The L-1-phosphatidylserine transforms into L-1-phosphatidylethanolamine through a phosphatidylserine decarboxylase. On the other hand, L-1-phosphatidylglycerol-phosphate gets transformed into an L-1-phosphatidyl-glycerol through a phosphatidylglycerophosphatase. These 2 products combine to produce a cardiolipin and an ethanolamine. The L-1 phosphatidyl-glycerol can also interact with cardiolipin synthase resulting in a glycerol and a cardiolipin.

Reactions
1. Dihydroxyacetone phosphate + Hydrogen Ion + NADPH => NADP + Glycerol 3-phosphate; enzyme: glycerol-3-phosphate dehydrogenase (aerobic); EC 1.1.1.94
2. 9,10-Methylenehexadecanoyl-CoA + Glycerol 3-phosphate => Coenzyme A + LPA(17:0cycw7/0:0); enzyme: Glycerol-3-phosphate acyltransferase (plsB)
3. LPA(17:0cycw7/0:0) + acyl-[acp] => a holo-[acyl-carrier protein] + PA(17:0cycw7/17:0cycw7); EC 2.3.1.51
4. Cytidine triphosphate + Hydrogen Ion + PA(17:0cycw7/17:0cycw7) => CDP-DG(17:0cycw7/17:0cycw7) + Pyrophosphate
5. CDP-DG(17:0cycw7/17:0cycw7) + Glycerol 3-phosphate => Cytidine monophosphate + Hydrogen Ion + PGP(17:0cycw7/17:0cycw7); EC 2.7.8.5
6. Water + PGP(17:0cycw7/17:0cycw7) => PG(17:0cycw7/17:0cycw7) + Phosphate; enzyme: phosphatidylglycerophosphatase
7. 2 PG(17:0cycw7/17:0cycw7) => Glycerol + CL(17:0cycw7/17:0cycw7/17:0cycw7/17:0cycw7); enzyme: cardiolipin synthase (clsA); EC 2.7.8.-
8. CDP-DG(17:0cycw7/17:0cycw7) + L-Serine => Cytidine monophosphate + PS(17:0cycw7/17:0cycw7) + Hydrogen Ion
9. PS(17:0cycw7/17:0cycw7) + Hydrogen Ion => PE(17:0cycw7/17:0cycw7) + Carbon dioxide; enzyme: Phosphatidylserine decarboxylase proenzyme (psd)
10. PE(17:0cycw7/17:0cycw7) + PG(17:0cycw7/17:0cycw7) => Ethanolamine + CL(17:0cycw7/17:0cycw7/17:0cycw7/17:0cycw7)
11. LPA(17:0cycw7/0:0) + 9,10-Methylenehexadecanoyl-CoA => Coenzyme A + PA(17:0cycw7/17:0cycw7)
12. acyl-[acp] + Glycerol 3-phosphate => LPA(17:0cycw7/0:0) + a holo-[acyl-carrier protein]; enzyme: Glycerol-3-phosphate acyltransferase (plsB); EC 2.3.1.15

Linked pathways
Glycolysis and Pyruvate Dehydrogenase (SMP0000807) via Dihydroxyacetone phosphate

Proteins
Cardiolipin synthase A (clsA, B7V5T6); acyl-[acp]; Phosphatidylserine decarboxylase proenzyme (psd, A6VD70); Glycerol-3-phosphate acyltransferase (plsB, B7V2U0)

Metabolites
9,10-Methylenehexadecanoyl-CoA; CDP-DG(17:0cycw7/17:0cycw7); CL(17:0cycw7/17:0cycw7/17:0cycw7/17:0cycw7); Carbon dioxide; Coenzyme A; Cytidine monophosphate; Cytidine triphosphate; Dihydroxyacetone phosphate; Ethanolamine; Glycerol; Glycerol 3-phosphate; Hydrogen Ion; L-Serine; LPA(17:0cycw7/0:0); NADP; NADPH; PA(17:0cycw7/17:0cycw7); PE(17:0cycw7/17:0cycw7); PG(17:0cycw7/17:0cycw7); PGP(17:0cycw7/17:0cycw7); PS(17:0cycw7/17:0cycw7); Phosphate; Pyrophosphate; Water; a holo-[acyl-carrier protein]